1095769.4 (emmamglass/ProbioticsAndWomensHealth): Glycerolipid metabolism
Organism: Noviherbaspirillum massiliense JC206
7 reactions and 15 genes.
The model file names no subsystems; reactions are grouped by the subsystem or pathway that their identifiers have in BiGG, VMH, KEGG or MetaCyc, so a group may be only a fragment of its pathway.
Identifiers like acry:AC20117_02015 are KEGG genes, often of other species, which seem to stand in for this genome's matching genes.

1. Triacylglycerol acylhydrolase (rxn15315_c), EC 3.1.1.3
   Triglyceride + H2O ⇌ 1,2-Diacyl-sn-glycerol + H+ + Fatty acid  (cytosol)
   Genes: acry:AC20117_02015 or hee:hmeg3_13985 or cfu:CFU_3462

2. D-Glyceraldehyde:Nad+ Oxidoreductase (rxn32139_c), EC 1.2.1.3
   D-Glyceraldehyde + H2O + NAD → NADH + 2 H+ + Glycerate  (cytosol)
   Genes: bxe:Bxe_A0172 or masy:DPH57_24730 or ctt:CtCNB1_3907 or sld:T261_0279

3. Phosphatidylglycerol:Membrane-Derived-Oligosaccharide-D-Glucose Glycerophosphotransferase (rxn06850_c), EC 2.7.8.20
   Diglucosyl-diacylglycerol + Phosphatidylglycerol ⇌ Glycerophosphoglycoglycerolipid + 1,2-Diacyl-sn-glycerol  (cytosol)
   Genes: pow:IJ21_04900

4. ATP:1,2-diacylglycerol 3-phosphotransferase (rxn06139_c), EC 2.7.1.107
   1,2-Diacyl-sn-glycerol + ATP ⇌ 1,2-diacyl-sn-glycerol 3-phosphate + ADP + H+  (cytosol)
   Genes: rbs:RHODOSMS8_01807 or apr:Apre_0330 or nok:FAY22_11545

5. Diacylglycerol Acylhydrolase (rxn15536_c), EC 3.1.1.3, 3.1.1.79
   H2O + 1,2-Diacyl-sn-glycerol ⇌ Glyceride + Carboxylic acid + H+  (cytosol)
   Genes: acry:AC20117_02015 or hee:hmeg3_13985 or cfu:CFU_3462

6. Monoacylglycerol Acylhydrolase (rxn15667_c), EC 3.1.1.23, 3.1.1.79
   H2O + Glyceride ⇌ Carboxylic acid + H+ + Glycerol  (cytosol)
   Genes: toy:FO059_13460 or ddh:Desde_0378 or hoh:Hoch_1698

7. ATP:glycerol 3-phosphotransferase (rxn00615_c), EC 2.7.1.30
   ATP + Glycerol ⇌ ADP + H+ + Glycerol-3-phosphate  (cytosol)
   Genes: nok:FAY22_13790

Genes: rbs:RHODOSMS8_01807, apr:Apre_0330, nok:FAY22_11545, acry:AC20117_02015, hee:hmeg3_13985, cfu:CFU_3462, bxe:Bxe_A0172, masy:DPH57_24730, ctt:CtCNB1_3907, sld:T261_0279, nok:FAY22_13790, pow:IJ21_04900, toy:FO059_13460, ddh:Desde_0378, hoh:Hoch_1698